De Novo Triacylglycerol Biosynthesis TG(18:1(9Z)/16:0/18:2(9Z,12Z)) (SMP0155014)

Organism: Bos taurus
Category: Metabolite Pathway / Metabolic
Propagated by homology from SMP0022173

Summary:
A triglyceride (TG, triacylglycerol, TAG, or triacylglyceride) is an ester derived from glycerol and three fatty acids. Triglycerides are the main constituents of body fat in humans and other animals, as well as vegetable fat. They are also present in the blood to enable the bidirectional transference of adipose fat and blood glucose from the liver, and are a major component of human skin oils. (Wikipedia) De novo biosynthesis of triglycerides is also known as the phosphatidic acid pathway, and it is mainly associated with the liver and adipose tissue. All membrane-localized enzymes are coloured dark green in the image. First, dihydroxyacetone phosphate (or glycerone phosphate) from glycolysis is used by the cytosolic enzyme glycerol-3-phosphate dehydrogenase [NAD(+)] to synthesize sn-glycerol 3-phosphate. Second, the mitochondrial outer membrane enzyme glycerol-3-phosphate acyltransferase esterifies an acyl-group to the sn-1 position of sn-glycerol 3-phosphate to form 1-acyl-sn-glycerol 3-phosphate (lysophosphatidic acid or LPA). The next three steps are localized to the endoplasmic reticulum membrane. The enzyme 1-acyl-sn-glycerol-3-phosphate acyltransferase converts LPA into phosphatidic acid (1,2-diacyl-sn-glycerol 3-phosphate) by esterifying an acyl-group to the sn-2 position of the glycerol backbone. Next, magnesium-dependent phosphatidate phosphatase catalyzes the conversion of phosphatidic acid into diacylglycerol. Last, the enzyme diacylglycerol O-acyltransferase synthesizes triacylglycerol from diacylglycerol and a fatty acyl-CoA.

Reactions among these elements:
1. PA(18:1(9Z)/16:0) + Water => DG(18:1(9Z)/16:0/0:0) + Phosphate; enzyme: Phosphatidate phosphatase
2. DG(18:1(9Z)/16:0/0:0) + Linoleoyl-CoA => TG(18:1(9Z)/16:0/18:2(9Z,12Z)) + Coenzyme A; enzyme: Diacylglycerol O-acyltransferase
3. Dihydroxyacetone phosphate + NADH => Glycerol 3-phosphate + NAD; enzyme: Glycerol-3-phosphate dehydrogenase [NAD(+)], cytoplasmic (GPD1)
4. Oleoyl-CoA + Glycerol 3-phosphate => Coenzyme A + LysoPA(18:1(9Z)/0:0); enzyme: Glycerol-3-phosphate acyltransferase (GNPAT), glycerol-3-phosphate acyltransferase

Proteins:
Glycerol-3-phosphate dehydrogenase [NAD(+)], cytoplasmic (GPD1, Q5EA88)

Metabolites:
Coenzyme A; DG(18:1(9Z)/16:0/0:0); Dihydroxyacetone phosphate; Glycerol 3-phosphate; Hydrogen Ion; Linoleoyl-CoA; LysoPA(18:1(9Z)/0:0); NAD; NADH; Oleoyl-CoA; PA(18:1(9Z)/16:0); Phosphate; TG(18:1(9Z)/16:0/18:2(9Z,12Z)); Water

References:
PMID 16305752, PMID 16276094, PMID 11860120, PMID 19393038, PMID 11827942, PMID 12077321